AGORA2 Campylobacter jejuni subsp jejuni 81116: Glycine, serine, alanine, and threonine metabolism
Organism: Campylobacter jejuni subsp jejuni 81116
15 reactions and 18 genes.

reaction | equation | compartment | EC | gene rule | PMID
O3-Acetyl-L-serine acetate-lyase (adding 3,4-dihydroxypyridin-1-yl) | 3,4-Dihydroxypyridine + O-Acetyl-L-serine <-> 3-(3,4-Dihydroxypyridin-1-yl)-L-alanine + Acetate + 2 H+ | cytosol | - | C8J_RS06895 or WP_002866671.1 | -
aspartate kinase, irreversible | L-aspartate + ATP -> 4-Phospho-L-aspartate + ADP | cytosol | - | 407148.6.553.peg | -
aspartate-semialdehyde dehydrogenase | L-Aspartate 4-semialdehyde + NADP+ + phosphate <-> 4-Phospho-L-aspartate + H+ + NADPH | cytosol | 1.2.1.11 | 407148.6.969_2.peg | -
choline dehydrogenase | Choline + NAD+ -> betaine aldehyde + H+ + NADH | cytosol | 1.1.1.-, 1.1.1.1 | WP_012006764.1 or C8J_RS07445 or C8J_RS06845 | -
glycine cleavage complex | S-Aminomethyldihydrolipoylprotein + 5,6,7,8-Tetrahydrofolate -> Dihydrolipolprotein + 5,10-Methylenetetrahydrofolate + Ammonium | cytosol | 2.1.2.10 | C8J_RS00915 or WP_002866343.1 | -
Glycine Hydroxymethyltransferase, Reversible | L-serine + 5,6,7,8-Tetrahydrofolate <-> Glycine + H2O + 5,10-Methylenetetrahydrofolate | cytosol | 2.1.2.1 | 407148.6.386.peg | -
homoserine dehydrogenase (NADH) | L-homoserine + NAD+ <-> L-Aspartate 4-semialdehyde + H+ + NADH | cytosol | 1.1.1.3 | 407148.6.149.peg | -
homoserine dehydrogenase (NADPH) | L-homoserine + NADP+ <-> L-Aspartate 4-semialdehyde + H+ + NADPH | cytosol | 1.1.1.3 | 407148.6.149.peg | -
homoserine kinase | ATP + L-homoserine -> ADP + H+ + O-phosphonato-L-homoserine(2-) | cytosol | 2.7.1.39 | 407148.6.130_6.peg | -
Threonine Synthase | H2O + O-phosphonato-L-homoserine(2-) -> phosphate + L-threonine | cytosol | 4.2.3.1 | 407148.6.771.peg | -
L-Threonine Deaminase | L-threonine -> 2-Oxobutanoate + Ammonium | cytosol | 4.3.1.19 | 407148.6.783_2.peg | -
O-carbamoyl-L-serine ammonia-lyase (decarboxylating; pyruvate-forming) | H2O + H+ + O-Carbamoyl-L-serine <-> CO2 + 2 Ammonium + Pyruvate | cytosol | - | WP_002855898.1 | -
3-Phospho-D-glycerateNAD+ 2-oxidoreductase | 3-Phospho-D-glycerate + NAD+ <-> 3-phosphonatooxypyruvate(3-) + H+ + NADH | cytosol | 1.1.1.95 | 407148.6.836.peg | -
Phosphoserine Transaminase | 3-phosphonatooxypyruvate(3-) + L-glutamate -> 2-Oxoglutarate + O-Phospho-L-serine | cytosol | 2.6.1.52 | 407148.6.311_2.peg | -
Phosphoserine Phosphatase (L-Serine) | H2O + O-Phospho-L-serine -> phosphate + L-serine | cytosol | 3.1.3.3 | 407148.6.264_4.peg | -

Genes: C8J_RS06895, WP_002866671.1, 407148.6.969_2.peg, 407148.6.553.peg, WP_012006764.1, C8J_RS07445, C8J_RS06845, C8J_RS00915, WP_002866343.1, 407148.6.386.peg, 407148.6.149.peg, 407148.6.130_6.peg, WP_002855898.1, 407148.6.836.peg, 407148.6.311_2.peg, 407148.6.264_4.peg, 407148.6.783_2.peg, 407148.6.771.peg